One subsystem of AGORA2 Staphylococcus aureus subsp aureus 21209, a genome-scale metabolic model of Staphylococcus aureus subsp aureus 21209, version 2.01: 11 reactions and 3 genes.

1. Cobinamide adenyltransferase, EC 2.5.1.17
   ATP + Cobinamide + proton ⇌ Adenosyl cobinamide + triphosphate(5-)  (cytosol)

2. Adenosyl cobinamide kinase, EC 2.7.1.156
   Adenosyl cobinamide + ATP → Adenosyl cobinamide phosphate + ADP + proton  (cytosol)

3. Adenosyl cobinamide phosphate guanyltransferase, EC 2.7.1.156
   Adenosyl cobinamide phosphate + GTP + proton → Adenosine-GDP-cobinamide + Diphosphate  (cytosol)

4. Adenosylcobalamin 5-phosphate synthase, EC 3.1.3.73
   Adenosine-GDP-cobinamide + N1-(alpha-D-ribosyl)-5,6-dimethylbenzimidazole → Adenosylcobalamin + GMP + proton  (cytosol)

5. cob(I)alamin adenosyltransferase, EC 2.5.1.17
   ATP + Cob(I)alamin + proton ⇌ Adenosylcobalamin + triphosphate(5-)  (cytosol)

6. Oxygen Independent coproporphyrinogen-III oxidase, EC 1.3.99.22
   2 S-Adenosyl-L-methionine + Coproporphyrinogen III → 2 Carbon dioxide + 2 5-Deoxyadenosine + 2 L-methionine + Protoporphyrinogen IX  (cytosol)

7. alpha-ribazole 5-phosphate phosphatase, EC 3.1.3.-
   N1-(5-Phospho-alpha-D-ribosyl)-5,6-dimethylbenzimidazole + Water → hydrogenphosphate + N1-(alpha-D-ribosyl)-5,6-dimethylbenzimidazole  (cytosol)

8. S adenosyl L methionine uroporphyrinogen III C methyltransferase
   S-Adenosyl-L-methionine + Uroporphyrinogen III ⇌ S-Adenosyl-L-homocysteine + proton + Precorrin 1  (cytosol)
   Genes: SA21209_RS14745

9. S adenosyl L methionine precorrin 1 C methyltransferase
   S-Adenosyl-L-methionine + Precorrin 1 ⇌ S-Adenosyl-L-homocysteine + dihydrosirohydrochlorin  (cytosol)
   Genes: SA21209_RS14745

10. sirohydrochlorin dehydrogenase (NAD), EC 1.3.1.76, 2.1.1.107
   dihydrosirohydrochlorin + Nicotinamide adenine dinucleotide → proton + Nicotinamide adenine dinucleotide - reduced + sirohydrochlorin  (cytosol)
   Genes: 904735.3.1886_1.peg or 904735.3.2060_2.peg

11. sirohydrochlorin ferrochelatase, EC 2.1.1.107, 1.3.1.76, 4.99.1.4
   Fe2+ + sirohydrochlorin → 3 proton + Siroheme  (cytosol)

Genes: SA21209_RS14745, 904735.3.1886_1.peg, 904735.3.2060_2.peg

Subsystem: Vitamin B12 metabolism